TRANSPORT, EXTRACELLULAR in an organism or community that the file does not name (part 5 of 6)
Subsystem of reduced_model_S1 (LewisLabUCSD/iCHO3K), a genome-scale metabolic model of an organism or community that the file does not name. It holds 994 reactions and 219 genes.

665. Y+LAT2 Utilized transport
   l-tyrosine [cytosol] + sodium [extracellular space] + l-phenylalanine [extracellular space] => l-phenylalanine [cytosol] + sodium [cytosol] + l-tyrosine [extracellular space]
   Genes: Slc7a6 and Slc3a2

666. Y+LAT2 Utilized transport
   l-phenylalanine [cytosol] + sodium [extracellular space] + l-valine [extracellular space] => l-valine [cytosol] + sodium [cytosol] + l-phenylalanine [extracellular space]
   Genes: Slc7a6 and Slc3a2

667. Y+LAT2 Utilized transport
   l-proline [cytosol] + sodium [extracellular space] + l-phenylalanine [extracellular space] => l-phenylalanine [cytosol] + sodium [cytosol] + l-proline [extracellular space]
   Genes: Slc7a6 and Slc3a2

668. Y+LAT2 Utilized transport
   l-phenylalanine [cytosol] + sodium [extracellular space] + l-threonine [extracellular space] => l-threonine [cytosol] + sodium [cytosol] + l-phenylalanine [extracellular space]
   Genes: Slc7a6 and Slc3a2

669. Y+LAT2 Utilized transport
   l-valine [cytosol] + sodium [extracellular space] + l-phenylalanine [extracellular space] => l-phenylalanine [cytosol] + sodium [cytosol] + l-valine [extracellular space]
   Genes: Slc7a6 and Slc3a2

670. Amino Acid-Polyamine-Organocation (APC) TCDB:2.A.3.8.1
   l-valine [cytosol] + l-serine [extracellular space] <=> l-serine [cytosol] + l-valine [extracellular space]
   Genes: Slc7a5

671. Y+LAT2 Utilized transport
   l-serine [cytosol] + sodium [extracellular space] + l-tryptophan [extracellular space] => l-tryptophan [cytosol] + sodium [cytosol] + l-serine [extracellular space]
   Genes: Slc7a6 and Slc3a2

672. Y+LAT2 Utilized transport
   l-tryptophan [cytosol] + sodium [extracellular space] + l-serine [extracellular space] => l-serine [cytosol] + sodium [cytosol] + l-tryptophan [extracellular space]
   Genes: Slc7a6 and Slc3a2

673. Y+LAT2 Utilized transport
   l-serine [cytosol] + sodium [extracellular space] + l-tyrosine [extracellular space] => l-tyrosine [cytosol] + sodium [cytosol] + l-serine [extracellular space]
   Genes: Slc7a6 and Slc3a2

674. Y+LAT2 Utilized transport
   l-tyrosine [cytosol] + sodium [extracellular space] + l-serine [extracellular space] => l-serine [cytosol] + sodium [cytosol] + l-tyrosine [extracellular space]
   Genes: Slc7a6 and Slc3a2

675. Y+LAT2 Utilized transport
   l-serine [cytosol] + sodium [extracellular space] + l-proline [extracellular space] => l-proline [cytosol] + sodium [cytosol] + l-serine [extracellular space]
   Genes: Slc7a6 and Slc3a2

676. Amino Acid-Polyamine-Organocation (APC) TCDB:2.A.3.8.1
   l-proline [cytosol] + l-tyrosine [extracellular space] <=> l-tyrosine [cytosol] + l-proline [extracellular space]
   Genes: Slc7a5

677. Amino Acid-Polyamine-Organocation (APC) TCDB:2.A.3.8.1
   l-valine [cytosol] + l-proline [extracellular space] <=> l-proline [cytosol] + l-valine [extracellular space]
   Genes: Slc7a5 and Slc3a2

678. Amino Acid-Polyamine-Organocation (APC) TCDB:2.A.3.8.1
   l-threonine [cytosol] + l-proline [extracellular space] <=> l-proline [cytosol] + l-threonine [extracellular space]
   Genes: Slc7a5 and Slc3a2

679. Y+LAT2 Utilized transport
   l-proline [cytosol] + sodium [extracellular space] + l-serine [extracellular space] => l-serine [cytosol] + sodium [cytosol] + l-proline [extracellular space]
   Genes: Slc7a6 and Slc3a2

680. Y+LAT2 Utilized transport
   l-tryptophan [cytosol] + sodium [extracellular space] + l-proline [extracellular space] => l-proline [cytosol] + sodium [cytosol] + l-tryptophan [extracellular space]
   Genes: Slc7a6 and Slc3a2

681. Y+LAT2 Utilized transport
   l-proline [cytosol] + sodium [extracellular space] + l-tryptophan [extracellular space] => l-tryptophan [cytosol] + sodium [cytosol] + l-proline [extracellular space]
   Genes: Slc7a6 and Slc3a2

682. Y+LAT2 Utilized transport
   l-tyrosine [cytosol] + sodium [extracellular space] + l-proline [extracellular space] => l-proline [cytosol] + sodium [cytosol] + l-tyrosine [extracellular space]
   Genes: Slc7a6 and Slc3a2

683. Y+LAT2 Utilized transport
   l-proline [cytosol] + sodium [extracellular space] + l-tyrosine [extracellular space] => l-tyrosine [cytosol] + sodium [cytosol] + l-proline [extracellular space]
   Genes: Slc7a6 and Slc3a2

684. Y+LAT2 Utilized transport
   l-valine [cytosol] + sodium [extracellular space] + l-proline [extracellular space] => l-proline [cytosol] + sodium [cytosol] + l-valine [extracellular space]
   Genes: Slc7a6 and Slc3a2

685. Y+LAT2 Utilized transport
   l-proline [cytosol] + sodium [extracellular space] + l-valine [extracellular space] => l-valine [cytosol] + sodium [cytosol] + l-proline [extracellular space]
   Genes: Slc7a6 and Slc3a2

686. Y+LAT2 Utilized transport
   l-threonine [cytosol] + sodium [extracellular space] + l-proline [extracellular space] => l-proline [cytosol] + sodium [cytosol] + l-threonine [extracellular space]
   Genes: Slc7a6 and Slc3a2

687. Y+LAT2 Utilized transport
   l-proline [cytosol] + sodium [extracellular space] + l-threonine [extracellular space] => l-threonine [cytosol] + sodium [cytosol] + l-proline [extracellular space]
   Genes: Slc7a6 and Slc3a2

688. Amino Acid-Polyamine-Organocation (APC) TCDB:2.A.3.8.1
   l-threonine [cytosol] + l-tryptophan [extracellular space] <=> l-tryptophan [cytosol] + l-threonine [extracellular space]
   Genes: Slc7a5

689. Amino Acid-Polyamine-Organocation (APC) TCDB:2.A.3.8.1
   l-threonine [cytosol] + l-tyrosine [extracellular space] <=> l-tyrosine [cytosol] + l-threonine [extracellular space]
   Genes: Slc7a5

690. Amino Acid-Polyamine-Organocation (APC) TCDB:2.A.3.8.1
   l-threonine [cytosol] + l-valine [extracellular space] <=> l-valine [cytosol] + l-threonine [extracellular space]
   Genes: Slc7a5 and Slc3a2

691. Y+LAT2 Utilized transport
   l-tryptophan [cytosol] + sodium [extracellular space] + l-threonine [extracellular space] => l-threonine [cytosol] + sodium [cytosol] + l-tryptophan [extracellular space]
   Genes: Slc7a6 and Slc3a2

692. Y+LAT2 Utilized transport
   l-threonine [cytosol] + sodium [extracellular space] + l-tryptophan [extracellular space] => l-tryptophan [cytosol] + sodium [cytosol] + l-threonine [extracellular space]
   Genes: Slc7a6 and Slc3a2

693. Y+LAT2 Utilized transport
   l-tyrosine [cytosol] + sodium [extracellular space] + l-threonine [extracellular space] => l-threonine [cytosol] + sodium [cytosol] + l-tyrosine [extracellular space]
   Genes: Slc7a6 and Slc3a2

694. Y+LAT2 Utilized transport
   l-threonine [cytosol] + sodium [extracellular space] + l-phenylalanine [extracellular space] => l-phenylalanine [cytosol] + sodium [cytosol] + l-threonine [extracellular space]
   Genes: Slc7a6 and Slc3a2

695. Y+LAT2 Utilized transport
   l-valine [cytosol] + sodium [extracellular space] + l-threonine [extracellular space] => l-threonine [cytosol] + sodium [cytosol] + l-valine [extracellular space]
   Genes: Slc7a6 and Slc3a2

696. Y+LAT2 Utilized transport
   l-threonine [cytosol] + sodium [extracellular space] + l-tyrosine [extracellular space] => l-tyrosine [cytosol] + sodium [cytosol] + l-threonine [extracellular space]
   Genes: Slc7a6 and Slc3a2

697. Y+LAT2 Utilized transport
   l-lysinium(1+) [cytosol] + sodium [extracellular space] + l-threonine [extracellular space] => l-threonine [cytosol] + sodium [cytosol] + l-lysinium(1+) [extracellular space]
   Genes: Slc7a6 and Slc3a2

698. Amino Acid-Polyamine-Organocation (APC) TCDB:2.A.3.8.15
   l-proline [cytosol] + l-lysinium(1+) [extracellular space] => l-lysinium(1+) [cytosol] + l-proline [extracellular space]
   Genes: (Slc7a6 or Slc7a9) and Slc3a2

699. Amino Acid-Polyamine-Organocation (APC) TCDB:2.A.3.8.15
   l-valine [cytosol] + l-lysinium(1+) [extracellular space] => l-lysinium(1+) [cytosol] + l-valine [extracellular space]
   Genes: (Slc7a6 or Slc7a9) and Slc3a2

700. Amino Acid-Polyamine-Organocation (APC) TCDB:2.A.3.8.1
   l-valine [cytosol] + l-tryptophan [extracellular space] <=> l-tryptophan [cytosol] + l-valine [extracellular space]
   Genes: Slc7a5

701. Amino Acid-Polyamine-Organocation (APC) TCDB:2.A.3.8.1
   l-tyrosine [cytosol] + l-tryptophan [extracellular space] <=> l-tryptophan [cytosol] + l-tyrosine [extracellular space]
   Genes: Slc7a5

702. Y+LAT2 Utilized transport
   l-tryptophan [cytosol] + sodium [extracellular space] + l-tyrosine [extracellular space] => l-tyrosine [cytosol] + sodium [cytosol] + l-tryptophan [extracellular space]
   Genes: Slc7a6 and Slc3a2

703. Y+LAT2 Utilized transport
   l-tyrosine [cytosol] + sodium [extracellular space] + l-tryptophan [extracellular space] => l-tryptophan [cytosol] + sodium [cytosol] + l-tyrosine [extracellular space]
   Genes: Slc7a6 and Slc3a2

704. Y+LAT2 Utilized transport
   l-tryptophan [cytosol] + sodium [extracellular space] + l-valine [extracellular space] => l-valine [cytosol] + sodium [cytosol] + l-tryptophan [extracellular space]
   Genes: Slc7a6 and Slc3a2

705. Y+LAT2 Utilized transport
   l-valine [cytosol] + sodium [extracellular space] + l-tryptophan [extracellular space] => l-tryptophan [cytosol] + sodium [cytosol] + l-valine [extracellular space]
   Genes: Slc7a6 and Slc3a2

706. Amino Acid-Polyamine-Organocation (APC) TCDB:2.A.3.8.1
   l-valine [cytosol] + l-tyrosine [extracellular space] <=> l-tyrosine [cytosol] + l-valine [extracellular space]
   Genes: Slc7a5

707. Y+LAT2 Utilized transport
   l-tyrosine [cytosol] + sodium [extracellular space] + l-valine [extracellular space] => l-valine [cytosol] + sodium [cytosol] + l-tyrosine [extracellular space]
   Genes: Slc7a6 and Slc3a2

708. Y+LAT2 Utilized transport
   l-valine [cytosol] + sodium [extracellular space] + l-tyrosine [extracellular space] => l-tyrosine [cytosol] + sodium [cytosol] + l-valine [extracellular space]
   Genes: Slc7a6 and Slc3a2

709. Y+LAT2 Utilized transport
   l-serine [cytosol] + sodium [extracellular space] + l-valine [extracellular space] => l-valine [cytosol] + sodium [cytosol] + l-serine [extracellular space]
   Genes: Slc7a6 and Slc3a2

710. Y+LAT2 Utilized transport
   l-valine [cytosol] + sodium [extracellular space] + l-serine [extracellular space] => l-serine [cytosol] + sodium [cytosol] + l-valine [extracellular space]
   Genes: Slc7a6 and Slc3a2

711. Y+LAT2 Utilized transport
   l-threonine [cytosol] + sodium [extracellular space] + l-valine [extracellular space] => l-valine [cytosol] + sodium [cytosol] + l-threonine [extracellular space]
   Genes: Slc7a6 and Slc3a2

712. Amino Acid-Polyamine-Organocation (APC) TCDB:2.A.3.8.15
   l-valine [cytosol] + l-argininium(1+) [extracellular space] => l-argininium(1+) [cytosol] + l-valine [extracellular space]
   Genes: (Slc7a6 or Slc7a9) and Slc3a2

713. Amino Acid-Polyamine-Organocation (APC) TCDB:2.A.3.8.15
   l-threonine [cytosol] + l-lysinium(1+) [extracellular space] => l-lysinium(1+) [cytosol] + l-threonine [extracellular space]
   Genes: (Slc7a6 or Slc7a9) and Slc3a2

714. Amino Acid-Polyamine-Organocation (APC) TCDB:2.A.3.8.15
   l-threonine [cytosol] + l-argininium(1+) [extracellular space] => l-argininium(1+) [cytosol] + l-threonine [extracellular space]
   Genes: (Slc7a6 or Slc7a9) and Slc3a2

715. Amino Acid-Polyamine-Organocation (APC) TCDB:2.A.3.8.15
   ornithine [extracellular space] + l-homoserine [cytosol] => ornithine [cytosol] + l-homoserine [extracellular space]
   Genes: (Slc7a6 or Slc7a9) and Slc3a2

716. HMR 9621
   sodium [extracellular space] + Taurolithocholic acid 3-sulfate [extracellular space] => sodium [cytosol] + Taurolithocholic acid 3-sulfate [cytosol]
   Genes: Slc10a6

717. heparan sulfate transport, golgi to extracellular
   heparan sulfate proteoglycan [Golgi apparatus] => heparan sulfate proteoglycan [extracellular space]

718. Hypoxanthine transport
   hypoxanthine [extracellular space] <=> hypoxanthine [cytosol]
   Genes: Slc29a2 or LOC100754792

719. L-iduronate transport, extracellular
   l-iduronate [extracellular space] <=> l-iduronate [cytosol]

720. Transport of Indole-3-Acetate
   indole 3 acetate c10h8no2 [cytosol] <=> indole 3 acetate c10h8no2 [extracellular space]

721. Inosine transport (diffusion)
   inosine [extracellular space] <=> inosine [cytosol]
   Genes: Slc29a2 or LOC100754792

722. keratan sulfate II (core2) transport, golgi to extracellular
   keratan sulfate ii (core 2-linked) [Golgi apparatus] => keratan sulfate ii (core 2-linked) [extracellular space]

723. keratan sulfate II (core4) transport, golgi to extracellular
   keratan sulfate ii (core 4-linked) [Golgi apparatus] => keratan sulfate ii (core 4-linked) [extracellular space]

724. Glucuronidated bile acid excretion (LCA-24G)
   atp c10h12n5o13p3 [cytosol] + h2o [cytosol] + lithocholic acid-24glucuronide, cdca-24g [cytosol] => proton [cytosol] + phosphate [cytosol] + adp c10h12n5o10p2 [cytosol] + lithocholic acid-24glucuronide, cdca-24g [extracellular space]
   Genes: Abcc3 or Abcb11 or Abcc2 or Abcg2

725. Glucuronidated bile acid excretion (LCA-3G)
   atp c10h12n5o13p3 [cytosol] + h2o [cytosol] + lithocholic acid-3glucuronide, cdca-3g [cytosol] => proton [cytosol] + phosphate [cytosol] + adp c10h12n5o10p2 [cytosol] + lithocholic acid-3glucuronide, cdca-3g [extracellular space]
   Genes: Abcc3 or Abcb11 or Abcc2 or Abcg2

726. lactose transport from Golgi to extracellular (via vesicle)
   lactose c12h22o11 [Golgi apparatus] => lactose c12h22o11 [extracellular space]

727. leukotriene B4 transport
   atp c10h12n5o13p3 [cytosol] + h2o [cytosol] + leukotriene b4(1-) [extracellular space] <=> proton [cytosol] + phosphate [cytosol] + adp c10h12n5o10p2 [cytosol] + 5,12-dihydroxy-6,8,10,14-eicosatetraenoic acid [cytosol]
   Genes: Abcc4

728. xenobiotic transport
   limnen c [extracellular space] <=> limnen c [cytosol]

729. Transport of L-Kynurenine
   l-kynurenine [extracellular space] <=> l-kynurenine [cytosol]
   Genes: Slc43a1 or Slc43a2

730. lysophosphatidylcholine transport
   lysophosphatidylcholine [extracellular space] <=> lysophosphatidylcholine [cytosol]
   Genes: Mfsd2a or Mfsd2b

731. mannose transport (uniport)
   d-mannose [extracellular space] <=> d-mannose [cytosol]
   Genes: Slc2a1 or Slc2a2 or LOC100770570

732. xenobiotic transport
   naphthalene [extracellular space] <=> naphthalene [cytosol]
   Genes: Abcb1

733. oagd3 hs transport
   9-o-acetylated gd3 [cytosol] <=> 9-o-acetylated gd3 [extracellular space]

734. oagt3 hs transport
   9-o-acetylated gt3 [cytosol] <=> 9-o-acetylated gt3 [extracellular space]

735. xenobiotic transport
   naphthalene epoxide [extracellular space] <=> naphthalene epoxide [cytosol]
   Genes: Abcb1

736. Transport of 1-Alkyl 2-Acteylglycerol 3-Phosphocholine
   atp c10h12n5o13p3 [cytosol] + h2o [cytosol] + 1-alkyl 2-acteylglycerol 3-phosphocholine [cytosol] => proton [cytosol] + phosphate [cytosol] + adp c10h12n5o10p2 [cytosol] + 1-alkyl 2-acteylglycerol 3-phosphocholine [extracellular space]
   Genes: Abcb4 or Abca1 or Atp8b1 or Atp8b2 or Atp10a

737. phosphatidylcholine transporter
   atp c10h12n5o13p3 [cytosol] + h2o [cytosol] + phosphatidylcholine [cytosol] => proton [cytosol] + phosphate [cytosol] + adp c10h12n5o10p2 [cytosol] + phosphatidylcholine [extracellular space]
   Genes: Abcb4

738. xenobiotic transport
   perillyl alcohol [extracellular space] <=> perillyl alcohol [cytosol]
   Genes: Abcb1

739. Phosphatidylglycerol Transport by ABCa3
   atp c10h12n5o13p3 [cytosol] + h2o [cytosol] + phosphatidylglycerol(1-) [cytosol] => proton [cytosol] + phosphate [cytosol] + adp c10h12n5o10p2 [cytosol] + phosphatidylglycerol(1-) [extracellular space]
   Genes: Abca3

740. Transport of Phenylpyruvate via Proton Symport
   proton [extracellular space] + keto-phenylpyruvate [extracellular space] <=> proton [cytosol] + phenylpyruvate [cytosol]
   Genes: Slc16a1 or Slc16a7 or Slc16a3

741. fatty acid transport via diffusion
   phytanic acid [extracellular space] <=> phytanic acid [cytosol]

742. phosphate transport in/out via Na+ symporter
   1.5 sodium [extracellular space] + phosphate [extracellular space] <=> phosphate [cytosol] + 1.5 sodium [cytosol]
   Genes: Slc20a1 or Slc20a2

743. phosphate transport in/out via two Na+ symporter
   2 sodium [extracellular space] + phosphate [extracellular space] <=> phosphate [cytosol] + 2 sodium [cytosol]
   Genes: Slc34a3 or Slc20a2 or Slc20a1

744. Transport of Pregnenolone Sulfate, Extracellular
   atp c10h12n5o13p3 [cytosol] + h2o [cytosol] + pregnenolone sulfate [cytosol] => proton [cytosol] + phosphate [cytosol] + adp c10h12n5o10p2 [cytosol] + pregnenolone sulfate [extracellular space]
   Genes: Abcb1

745. Transport of Pregnenolone, Extracellular
   atp c10h12n5o13p3 [cytosol] + h2o [cytosol] + pregnenolone [cytosol] => proton [cytosol] + phosphate [cytosol] + adp c10h12n5o10p2 [cytosol] + pregnenolone [extracellular space]
   Genes: Abcb1

746. pyruvate reversible transport via proton symport
   proton [extracellular space] + pyruvate [extracellular space] <=> proton [cytosol] + pyruvate [cytosol]
   Genes: Slc16a3 or Slc16a7 or Slc16a1

747. Acetoacetate/Pyruvate extracellular transport
   acetoacetate [cytosol] + pyruvate [extracellular space] <=> pyruvate [cytosol] + acetoacetate [extracellular space]
   Genes: Slc16a1

748. acetoacetate transport via proton symport
   proton [extracellular space] + acetoacetate [extracellular space] <=> proton [cytosol] + acetoacetate [cytosol]
   Genes: Slc16a1 or Slc16a7 or Slc16a8 or Slc16a3 or Slc16a14

749. Acetoacetate/Acetate extracellular transport
   acetoacetate [cytosol] + acetate [extracellular space] <=> acetate [cytosol] + acetoacetate [extracellular space]
   Genes: Slc16a1

750. acetate reversible transport via proton symport
   proton [extracellular space] + acetate [extracellular space] <=> proton [cytosol] + acetate [cytosol]
   Genes: Slc16a1 or Slc16a7 or Slc16a8 or Slc16a3 or Slc16a14

751. 2-Hydroxybutyrate/Acetate extracellular transport
   2 hydroxybutyrate c4h7o3 [cytosol] + acetate [extracellular space] <=> acetate [cytosol] + 2 hydroxybutyrate c4h7o3 [extracellular space]
   Genes: Slc16a1

752. 2-hydroxybutyrate cotransport with proton
   proton [extracellular space] + 2 hydroxybutyrate c4h7o3 [extracellular space] <=> proton [cytosol] + 2 hydroxybutyrate c4h7o3 [cytosol]
   Genes: Slc16a7 or Slc16a1 or Slc16a3 or Slc16a8

753. 2-Hydroxybutyrate/Acetoacetate extracellular transport
   acetoacetate [cytosol] + 2 hydroxybutyrate c4h7o3 [extracellular space] <=> 2 hydroxybutyrate c4h7o3 [cytosol] + acetoacetate [extracellular space]
   Genes: Slc16a1

754. 2-Hydroxybutyrate/pyruvate extracellular transport
   2 hydroxybutyrate c4h7o3 [cytosol] + pyruvate [extracellular space] <=> pyruvate [cytosol] + 2 hydroxybutyrate c4h7o3 [extracellular space]
   Genes: Slc16a1

755. 2-Hydroxybutyrate/Formate extracellular transport
   2 hydroxybutyrate c4h7o3 [cytosol] + formate [extracellular space] <=> formate [cytosol] + 2 hydroxybutyrate c4h7o3 [extracellular space]
   Genes: Slc16a1

756. 2-Hydroxybutyrate/Propionate extracellular transport
   2 hydroxybutyrate c4h7o3 [cytosol] + propionate (n-c3:0) [extracellular space] <=> 2 hydroxybutyrate c4h7o3 [extracellular space] + propionate (n-c3:0) [cytosol]
   Genes: Slc16a1

757. 2-Hydroxybutyrate/Lactate extracellular transport
   (s)-lactate [extracellular space] + 2 hydroxybutyrate c4h7o3 [cytosol] <=> (s)-lactate [cytosol] + 2 hydroxybutyrate c4h7o3 [extracellular space]
   Genes: Slc16a1

758. 2-Hydroxybutyrate/Butyrate extracellular transport
   2 hydroxybutyrate c4h7o3 [cytosol] + butyrate (n-c4:0) [extracellular space] <=> 2 hydroxybutyrate c4h7o3 [extracellular space] + butyrate (n-c4:0) [cytosol]
   Genes: Slc16a1

759. 2-Hydroxybutyrate/retinoate extracellular transport
   2 hydroxybutyrate c4h7o3 [cytosol] + retinoate [extracellular space] <=> 2 hydroxybutyrate c4h7o3 [extracellular space] + retinoate [cytosol]
   Genes: Slc16a1

760. 2-oxoglutarate/2-hydroxybutyrate extracellular transport
   2 hydroxybutyrate c4h7o3 [cytosol] + 2-oxoglutarate [extracellular space] <=> 2-oxoglutarate [cytosol] + 2 hydroxybutyrate c4h7o3 [extracellular space]
   Genes: Slc16a1

761. 3-hydroxybutyrate/2-hydroxybutyrate extracellular transport
   2 hydroxybutyrate c4h7o3 [cytosol] + (r)-3-hydroxybutanoate [extracellular space] <=> 2 hydroxybutyrate c4h7o3 [extracellular space] + (r)-3-hydroxybutanoate [cytosol]
   Genes: Slc16a1

762. Major Facilitator(MFS) TCDB:2.A.1.13.1
   (r)-3-hydroxybutanoate [cytosol] + pyruvate [extracellular space] <=> pyruvate [cytosol] + (r)-3-hydroxybutanoate [extracellular space]
   Genes: Slc16a1

763. 2-oxoglutarate/3-hydroxybutyrate extracellular transport
   2-oxoglutarate [extracellular space] + (r)-3-hydroxybutanoate [cytosol] <=> 2-oxoglutarate [cytosol] + (r)-3-hydroxybutanoate [extracellular space]
   Genes: Slc16a1

764. Transport of Glutarate, Extracellular, Antiport
   2-oxoglutarate [extracellular space] + glutarate [cytosol] <=> 2-oxoglutarate [cytosol] + glutarate [extracellular space]
   Genes: Slc22a8

765. Transport of Homovanillate by Oat3
   homovanillate [cytosol] + 2-oxoglutarate [extracellular space] <=> 2-oxoglutarate [cytosol] + homovanillate [extracellular space]
   Genes: Slc22a8

766. Major Facilitator(MFS) TCDB:2.A.1.13.1
   2-oxoglutarate [cytosol] + pyruvate [extracellular space] <=> pyruvate [cytosol] + 2-oxoglutarate [extracellular space]
   Genes: Slc16a1

767. Oxoglutarate active transport
   sodium [extracellular space] + 2-oxoglutarate [extracellular space] => 2-oxoglutarate [cytosol] + sodium [cytosol]
   Genes: Slc25a19 or Slc25a21

768. 2-oxoglutarate/Acetate extracellular transport
   acetate [cytosol] + 2-oxoglutarate [extracellular space] <=> 2-oxoglutarate [cytosol] + acetate [extracellular space]
   Genes: Slc16a1

769. Major Facilitator(MFS) TCDB:2.A.1.13.1
   acetate [cytosol] + pyruvate [extracellular space] <=> pyruvate [cytosol] + acetate [extracellular space]
   Genes: Slc16a1

770. Acetate/formate extracellular transport
   formate [cytosol] + acetate [extracellular space] <=> acetate [cytosol] + formate [extracellular space]
   Genes: Slc16a1

771. Acetate/Propionate extracellular transport
   acetate [extracellular space] + propionate (n-c3:0) [cytosol] <=> acetate [cytosol] + propionate (n-c3:0) [extracellular space]
   Genes: Slc16a1

772. Acetate/Lactate extracellular transport
   (s)-lactate [cytosol] + acetate [extracellular space] <=> acetate [cytosol] + (s)-lactate [extracellular space]
   Genes: Slc16a1

773. Acetate/Butyrate extracellular transport
   acetate [extracellular space] + butyrate (n-c4:0) [cytosol] <=> acetate [cytosol] + butyrate (n-c4:0) [extracellular space]
   Genes: Slc16a1

774. Acetate/retinoate extracellular transport
   acetate [extracellular space] + retinoate [cytosol] <=> acetate [cytosol] + retinoate [extracellular space]
   Genes: Slc16a1

775. Acetate/3-hydroxybutyrate extracellular transport
   acetate [extracellular space] + (r)-3-hydroxybutanoate [cytosol] <=> acetate [cytosol] + (r)-3-hydroxybutanoate [extracellular space]
   Genes: Slc16a1

776. Formate/3-hydroxybutyrate extracellular transport
   (r)-3-hydroxybutanoate [cytosol] + formate [extracellular space] <=> formate [cytosol] + (r)-3-hydroxybutanoate [extracellular space]
   Genes: Slc16a1

777. Major Facilitator(MFS) TCDB:2.A.1.13.1
   (r)-3-hydroxybutanoate [cytosol] + propionate (n-c3:0) [extracellular space] <=> (r)-3-hydroxybutanoate [extracellular space] + propionate (n-c3:0) [cytosol]
   Genes: Slc16a1

778. 3-hydroxybutyrate/Acetoacetate extracellular transport
   acetoacetate [extracellular space] + (r)-3-hydroxybutanoate [cytosol] <=> acetoacetate [cytosol] + (r)-3-hydroxybutanoate [extracellular space]
   Genes: Slc16a1

779. Acetoacetate/formate extracellular transport
   acetoacetate [cytosol] + formate [extracellular space] <=> formate [cytosol] + acetoacetate [extracellular space]
   Genes: Slc16a1

780. Acetoacetate/Pyruvate extracellular transport
   acetoacetate [cytosol] + propionate (n-c3:0) [extracellular space] <=> acetoacetate [extracellular space] + propionate (n-c3:0) [cytosol]
   Genes: Slc16a1

781. Acetoacetate/lactate extracellular transport
   acetoacetate [cytosol] + (s)-lactate [extracellular space] <=> (s)-lactate [cytosol] + acetoacetate [extracellular space]
   Genes: Slc16a1

782. Acetoacetate/retinoate extracellular transport
   acetoacetate [cytosol] + retinoate [extracellular space] <=> acetoacetate [extracellular space] + retinoate [cytosol]
   Genes: Slc16a1

783. 2-oxoglutarate/Acetoacetate extracellular transport
   acetoacetate [cytosol] + 2-oxoglutarate [extracellular space] <=> 2-oxoglutarate [cytosol] + acetoacetate [extracellular space]
   Genes: Slc16a1

784. Butyrate/Acetoacetate extracellular transport
   acetoacetate [extracellular space] + butyrate (n-c4:0) [cytosol] <=> acetoacetate [cytosol] + butyrate (n-c4:0) [extracellular space]
   Genes: Slc16a1

785. Butyrate transport via proton symport, reversible
   proton [extracellular space] + butyrate (n-c4:0) [extracellular space] <=> proton [cytosol] + butyrate (n-c4:0) [cytosol]
   Genes: Slc16a1

786. HMR_0155
   butyrate (n-c4:0) [extracellular space] <=> butyrate (n-c4:0) [cytosol]
   Genes: Slc27a6 or Fabp3 or Slc27a1 or Cd36 or Slc27a3 or LOC100754451 or Fabp1 or Fabp7 or Fabp5 or Slc27a4 or Fabp6 or Fabp4 or Fabp12 or Fabp9

787. Major Facilitator(MFS) TCDB:2.A.1.13.1
   butyrate (n-c4:0) [cytosol] + pyruvate [extracellular space] <=> pyruvate [cytosol] + butyrate (n-c4:0) [extracellular space]
   Genes: Slc16a1

788. 2-oxoglutarate/Butyrate extracellular transport
   2-oxoglutarate [extracellular space] + butyrate (n-c4:0) [cytosol] <=> 2-oxoglutarate [cytosol] + butyrate (n-c4:0) [extracellular space]
   Genes: Slc16a1

789. 2-oxoglutarate/Formate extracellular transport
   formate [cytosol] + 2-oxoglutarate [extracellular space] <=> 2-oxoglutarate [cytosol] + formate [extracellular space]
   Genes: Slc16a1

790. 2-oxoglutarate/Propionate extracellular transport
   2-oxoglutarate [extracellular space] + propionate (n-c3:0) [cytosol] <=> 2-oxoglutarate [cytosol] + propionate (n-c3:0) [extracellular space]
   Genes: Slc16a1

791. 2-oxoglutarate/Lactate extracellular transport
   (s)-lactate [cytosol] + 2-oxoglutarate [extracellular space] <=> 2-oxoglutarate [cytosol] + (s)-lactate [extracellular space]
   Genes: Slc16a1

792. 2-oxoglutarate/retinoate extracellular transport
   2-oxoglutarate [extracellular space] + retinoate [cytosol] <=> 2-oxoglutarate [cytosol] + retinoate [extracellular space]
   Genes: Slc16a1

793. Major Facilitator(MFS) TCDB:2.A.1.13.1
   retinoate [cytosol] + pyruvate [extracellular space] <=> pyruvate [cytosol] + retinoate [extracellular space]
   Genes: Slc16a1

794. Major Facilitator (Mfs) Tcdb:2.A.1.13.1
   formate [cytosol] + pyruvate [extracellular space] <=> pyruvate [cytosol] + formate [extracellular space]
   Genes: Slc16a1

795. Formate/Propionate extracellular transport
   formate [extracellular space] + propionate (n-c3:0) [cytosol] <=> formate [cytosol] + propionate (n-c3:0) [extracellular space]
   Genes: Slc16a1

796. Formate/Lactate extracellular transport
   (s)-lactate [cytosol] + formate [extracellular space] <=> formate [cytosol] + (s)-lactate [extracellular space]
   Genes: Slc16a1

797. Formate/Butyrate extracellular transport
   butyrate (n-c4:0) [cytosol] + formate [extracellular space] <=> formate [cytosol] + butyrate (n-c4:0) [extracellular space]
   Genes: Slc16a1

798. Major Facilitator(MFS) TCDB:2.A.1.13.1
   butyrate (n-c4:0) [cytosol] + propionate (n-c3:0) [extracellular space] <=> butyrate (n-c4:0) [extracellular space] + propionate (n-c3:0) [cytosol]
   Genes: Slc16a1

799. Butyrate/Acetoacetate extracellular transport
   (s)-lactate [extracellular space] + butyrate (n-c4:0) [cytosol] <=> (s)-lactate [cytosol] + butyrate (n-c4:0) [extracellular space]
   Genes: Slc16a1

800. Butyrate/retinoate extracellular transport
   butyrate (n-c4:0) [extracellular space] + retinoate [cytosol] <=> butyrate (n-c4:0) [cytosol] + retinoate [extracellular space]
   Genes: Slc16a1

801. Butyrate/3-hydroxybutyrate extracellular transport
   (r)-3-hydroxybutanoate [cytosol] + butyrate (n-c4:0) [extracellular space] <=> (r)-3-hydroxybutanoate [extracellular space] + butyrate (n-c4:0) [cytosol]
   Genes: Slc16a1

802. 3-hydroxybutyrate/lactate extracellular transport
   (s)-lactate [extracellular space] + (r)-3-hydroxybutanoate [cytosol] <=> (s)-lactate [cytosol] + (r)-3-hydroxybutanoate [extracellular space]
   Genes: Slc16a1

803. 3-hydroxybutyrate/retinoate extracellular transport
   (r)-3-hydroxybutanoate [cytosol] + retinoate [extracellular space] <=> (r)-3-hydroxybutanoate [extracellular space] + retinoate [cytosol]
   Genes: Slc16a1

804. Formate/retinoate extracellular transport
   formate [extracellular space] + retinoate [cytosol] <=> formate [cytosol] + retinoate [extracellular space]
   Genes: Slc16a1

805. Major Facilitator(MFS) TCDB:2.A.1.13.1
   retinoate [cytosol] + propionate (n-c3:0) [extracellular space] <=> propionate (n-c3:0) [cytosol] + retinoate [extracellular space]
   Genes: Slc16a1

806. Major Facilitator(MFS) TCDB:2.A.1.13.1
   propionate (n-c3:0) [cytosol] + pyruvate [extracellular space] <=> pyruvate [cytosol] + propionate (n-c3:0) [extracellular space]
   Genes: Slc16a1

807. Major Facilitator(MFS) TCDB:2.A.1.13.1
   (s)-lactate [cytosol] + propionate (n-c3:0) [extracellular space] <=> (s)-lactate [extracellular space] + propionate (n-c3:0) [cytosol]
   Genes: Slc16a1

808. L-lactate reversible transport via proton symport
   proton [extracellular space] + (s)-lactate [extracellular space] <=> proton [cytosol] + (s)-lactate [cytosol]
   Genes: Slc16a7 or Slc16a8 or Slc16a1 or Slc16a3 or Bsg

809. Major Facilitator(MFS) TCDB:2.A.1.13.1
   (s)-lactate [cytosol] + pyruvate [extracellular space] <=> pyruvate [cytosol] + (s)-lactate [extracellular space]
   Genes: Slc16a1

810. Lactate/retinoate extracellular transport
   (s)-lactate [extracellular space] + retinoate [cytosol] <=> (s)-lactate [cytosol] + retinoate [extracellular space]
   Genes: Slc16a1

811. Organic anion transporter 5 Utilized transport
   prostaglandin a2 [extracellular space] <=> prostaglandin a2 [cytosol]
   Genes: LOC100758921

812. Organic anion transporter 5 Utilized transport
   prostaglandin-b1 [extracellular space] <=> prostaglandin-b1 [cytosol]
   Genes: LOC100758921

813. Organic anion transporter 5 Utilized transport
   prostaglandin e3 [extracellular space] <=> prostaglandin e3 [cytosol]
   Genes: LOC100758921

814. ribose transport in via proton symporter
   proton [extracellular space] + d-ribose [extracellular space] => proton [cytosol] + d-ribose [cytosol]

815. Export Mediated by ATP Binding Cassette (ABC) Transporters
   atp c10h12n5o13p3 [cytosol] + h2o [cytosol] + sphingosine 1-phosphate [cytosol] => proton [cytosol] + phosphate [cytosol] + adp c10h12n5o10p2 [cytosol] + sphingosine 1-phosphate [extracellular space]
   Genes: Abcc1 or Abca1

816. sphingosine-1-phosphate transport
   sphingosine 1-phosphate [cytosol] <=> sphingosine 1-phosphate [extracellular space]
   Genes: Spns1 or Spns2 or Spns3

817. SameRxns050
   hypothiocyanite [cytosol] <=> hypothiocyanite [extracellular space]

818. SameRxns069
   hypochlorous acid [cytosol] <=> hypochlorous acid [extracellular space]

819. SameRxns117
   alloxan [cytosol] <=> alloxan [extracellular space]

820. D-tagatose uptake via diffusion
   d-tagatose [extracellular space] => d-tagatose [cytosol]

821. Transport of 3Alpha, 7Alpha, 12Alpha-Trihydroxy-5Beta-Cholestanoate, Active Transport
   atp c10h12n5o13p3 [cytosol] + h2o [cytosol] + 3alpha,7alpha,12alpha-trihydroxy-5beta-cholestanoate [cytosol] => proton [cytosol] + phosphate [cytosol] + adp c10h12n5o10p2 [cytosol] + 3alpha,7alpha,12alpha-trihydroxy-5beta-cholestanoate [extracellular space]
   Genes: Abcc3 or Abcb11

822. Transport of 3Alpha, 7Alpha, 12Alpha-Trihydroxy-5Beta-Cholestanoate, Sodium Symport
   sodium [cytosol] + 3alpha,7alpha,12alpha-trihydroxy-5beta-cholestanoate [cytosol] <=> sodium [extracellular space] + 3alpha,7alpha,12alpha-trihydroxy-5beta-cholestanoate [extracellular space]
   Genes: Slc10a1 or Slc10a2 or Slc10a7 or Slc10a4 or Slc10a5

823. Transport of 7Z, 10Z-Hexadecadienoic Acid into Extracellular Space
   atp c10h12n5o13p3 [cytosol] + h2o [cytosol] + 7z,10z-hexadecadienoic acid [cytosol] => proton [cytosol] + phosphate [cytosol] + adp c10h12n5o10p2 [cytosol] + 7z,10z-hexadecadienoic acid [extracellular space]

824. thymidine transport in via sodium symport
   sodium [extracellular space] + thymidine c10h14n2o5 [extracellular space] => sodium [cytosol] + thymidine c10h14n2o5 [cytosol]
   Genes: LOC100751684 or Slc28a2 or LOC100758335

825. thymd transport
   thymidine c10h14n2o5 [extracellular space] <=> thymidine c10h14n2o5 [cytosol]
   Genes: Slc29a2 or LOC100754792

826. thymine reversible transport via facilated diffusion
   thymine c5h6n2o2 [extracellular space] <=> thymine c5h6n2o2 [cytosol]
   Genes: Slc29a2 or LOC100754792

827. xenobiotic transport
   tolbutamide c [extracellular space] <=> tolbutamide c [cytosol]
   Genes: Abcb1

828. glucuronidated compound transport
   atp c10h12n5o13p3 [cytosol] + h2o [cytosol] + testosterone 3-glucosiduronic acid [cytosol] => proton [cytosol] + phosphate [cytosol] + adp c10h12n5o10p2 [cytosol] + testosterone 3-glucosiduronic acid [extracellular space]
   Genes: Abcc1 or Abcc10

829. uracil transport via facilated diffusion
   uracil [extracellular space] <=> uracil [cytosol]
   Genes: Slc29a2 or LOC100754792

830. Urea transport via facilitate diffusion
   urea ch4n2o [extracellular space] <=> urea ch4n2o [cytosol]
   Genes: LOC100773795 or LOC100774089 or Slc5a5 or Slc5a1 or Aqp8 or Aqp9 or Aqp10 or Aqp7 or Aqp3 or LOC113833667

831. uridine facilated transport in cytosol
   uridine [extracellular space] <=> uridine [cytosol]
   Genes: Slc29a2 or LOC100754792

832. uridine transport in via sodium symport (1:2)
   2 sodium [extracellular space] + uridine [extracellular space] => 2 sodium [cytosol] + uridine [cytosol]
   Genes: LOC100758335

833. Vitamin D3 uptake
   calciol; (+)-vitamin d3 [extracellular space] => calciol; (+)-vitamin d3 [cytosol]
   Genes: Got2 or Cd36

834. xenobiotic transport
   omega hydroxy dodecanoate (n-c12:0) [extracellular space] <=> omega hydroxy dodecanoate (n-c12:0) [cytosol]

835. xenobiotic transport
   omega hydroxy tetradecanoate (n-c14:0) [extracellular space] <=> omega hydroxy tetradecanoate (n-c14:0) [cytosol]

836. Transport of 5Beta-Cholestane-3Alpha, 7Alpha, 26-Triol, Active Transport
   atp c10h12n5o13p3 [cytosol] + h2o [cytosol] + 3alpha,7alpha,26-trihydroxy-5beta-cholestane [cytosol] => proton [cytosol] + phosphate [cytosol] + adp c10h12n5o10p2 [cytosol] + 5beta-cholestane-3alpha,7alpha,26-triol [extracellular space]
   Genes: Abcb11 or Abcc3 or Abcc2

837. Transport of 7Alpha-Hydroxycholest-4-En-3-One, Active Transport
   atp c10h12n5o13p3 [cytosol] + h2o [cytosol] + 7alpha-hydroxycholest-4-en-3-one [cytosol] => proton [cytosol] + phosphate [cytosol] + adp c10h12n5o10p2 [cytosol] + 7alpha-hydroxycholest-4-en-3-one [extracellular space]
   Genes: Abcb11 or Abcc3 or Abcc2

838. Transport of 7Alpha-Hydroxycholest-4-En-3-One, Sodium Symport
   sodium [cytosol] + 7alpha-hydroxycholest-4-en-3-one [cytosol] <=> sodium [extracellular space] + 7alpha-hydroxycholest-4-en-3-one [extracellular space]
   Genes: Slc10a1

839. Transport of 7Alpha, 12Alpha-Dihydroxycholest-4-En-3-One, Active Transport
   atp c10h12n5o13p3 [cytosol] + h2o [cytosol] + 7alpha,12alpha-dihydroxycholest-4-en-3-one [cytosol] => proton [cytosol] + phosphate [cytosol] + adp c10h12n5o10p2 [cytosol] + 7alpha,12alpha-dihydroxycholest-4-en-3-one [extracellular space]
   Genes: Abcb11 or Abcc3 or Abcc2

840. Transport of 1-Gamma-Linolenoyl-Cholesterol, Cholesterol-Ester (18:3, Delta 6, 9, 12)
   1-gamma-linolenoyl-cholesterol, cholesterol-ester (18:3, delta 6, 9, 12) [extracellular space] <=> 1-gamma-linolenoyl-cholesterol, cholesterol-ester (18:3, delta 6, 9, 12) [cytosol]

841. Transport of 1-Timnodnoyl-Cholesterol, Cholesterol-Ester (20:5, Delta 5, 8, 11, 14, 17)
   1-timnodnoyl-cholesterol, cholesterol-ester (20:5, delta 5,8,11,14,17) [extracellular space] <=> 1-timnodnoyl-cholesterol, cholesterol-ester (20:5, delta 5,8,11,14,17) [cytosol]

842. Transport of Cholesteryl Docosahexanoate, Cholesterol-Ester (22:6, Delta 4, 7, 10, 13, 16, 19)
   cholesteryl docosahexanoate, cholesterol-ester (22:6, delta 4,7,10,13,16,19) [extracellular space] <=> cholesteryl docosahexanoate, cholesterol-ester (22:6, delta 4,7,10,13,16,19) [cytosol]

843. cholesterol ester transporter
   cholesterol ester [extracellular space] <=> cholesterol ester [cytosol]

844. ApoA1 vesicular transport
   apoa1 [cytosol] <=> apoa1 [extracellular space]

845. ATP-binding Cassette (ABC) TCDB:3.A.1.208.9
   h2o [endoplasmic reticulum] + atp c10h12n5o13p3 [endoplasmic reticulum] + bilirubin beta-diglucuronide [endoplasmic reticulum] => proton [endoplasmic reticulum] + adp c10h12n5o10p2 [endoplasmic reticulum] + phosphate [endoplasmic reticulum] + bilirubin beta-diglucuronide [extracellular space]
   Genes: Abcc3

846. Vesicular transport
   h2o [peroxisome] + atp c10h12n5o13p3 [peroxisome] + taurocholic acid c26h45no7s [peroxisome] => proton [peroxisome] + adp c10h12n5o10p2 [peroxisome] + phosphate [peroxisome] + taurocholic acid c26h45no7s [extracellular space]